Amino sugar and nucleotide sugar metabolism in Ligilactobacillus salivarius
Subsystem of Ligilactobacillus_salivarius_MAG_02_testmultiplegenomes (TheMEMOLab/SalmonMicrobialGenomeAtlas_SMGA), a genome-scale metabolic model of Ligilactobacillus salivarius. It holds 10 reactions and 13 genes.
The model file names no subsystems; reactions are grouped by the subsystem or pathway that their identifiers have in BiGG, VMH, KEGG or MetaCyc, so a group may be only a fragment of its pathway.

1. D Glucosamine 1 phosphate 1 6 phosphomutase (R_rxn01485), EC 5.4.2.10
   D-Glucosamine 1-phosphate ⇌ D-Glucosamine 6-phosphate  (cytosol)
   Genes: Ligilactobacillus_salivarius_MAG_02__testmultiplegenomes.RAST.CDS.1026 or Ligilactobacillus_salivarius_MAG_02__testmultiplegenomes.RAST.CDS.1355

2. D glucosamine 6 phosphate aminohydrolase ketol isomerizing (R_rxn00552), EC 3.5.99.6
   H2O + D-Glucosamine 6-phosphate → Ammonium + D-Fructose 6-phosphate  (cytosol)
   Genes: Ligilactobacillus_salivarius_MAG_02__testmultiplegenomes.RAST.CDS.862 or Ligilactobacillus_salivarius_MAG_02__testmultiplegenomes.RAST.CDS.1678

3. N Acetyl D glucosamine 6 phosphate amidohydrolase (R_rxn01484), EC 3.5.1.25
   H2O + N-Acetyl-D-glucosamine 6-phosphate ⇌ Acetate + D-Glucosamine 6-phosphate  (cytosol)
   Genes: Ligilactobacillus_salivarius_MAG_02__testmultiplegenomes.RAST.CDS.861 or Ligilactobacillus_salivarius_MAG_02__testmultiplegenomes.RAST.CDS.1954 or Ligilactobacillus_salivarius_MAG_02__testmultiplegenomes.RAST.CDS.813

4. UDP N acetylmuramate NADP plus oxidoreductase (R_rxn02285), EC 1.1.1.158, 1.3.1.98
   NADP+ + UDP-N-acetylmuramate ⇌ H+ + NADPH + UDP-N-acetyl-3-O-(1-carboxyvinyl)-D-glucosamine  (cytosol)
   Genes: Ligilactobacillus_salivarius_MAG_02__testmultiplegenomes.RAST.CDS.1030

5. Acetyl CoA D glucosamine 1 phosphate N acetyltransferase (R_rxn03638), EC 2.3.1.157
   Acetyl-CoA + D-Glucosamine 1-phosphate → H+ + CoA + N-Acetyl-D-glucosamine 1-phosphate  (cytosol)
   Genes: Ligilactobacillus_salivarius_MAG_02__testmultiplegenomes.RAST.CDS.1262 and Ligilactobacillus_salivarius_MAG_02__testmultiplegenomes.RAST.CDS.1262

6. UTP N acetyl alpha D glucosamine 1 phosphate uridylyltransferase (R_rxn00293), EC 2.7.7.23
   UTP + N-Acetyl-D-glucosamine 1-phosphate → Diphosphate + UDP-N-acetyl-D-glucosamine  (cytosol)
   Genes: Ligilactobacillus_salivarius_MAG_02__testmultiplegenomes.RAST.CDS.1262 and Ligilactobacillus_salivarius_MAG_02__testmultiplegenomes.RAST.CDS.1262

7. UDP N acetyl D glucosamine 2 epimerase (R_rxn00292), EC 3.2.1.183, 5.1.3.14
   H2O + UDP-N-acetyl-D-glucosamine → UDP + N-Acetyl-D-mannosamine  (cytosol)
   Genes: Ligilactobacillus_salivarius_MAG_02__testmultiplegenomes.RAST.CDS.1760

8. UDP N acetyl D glucosamine 2 epimerase (R_rxn00297), EC 5.1.3.14
   UDP-N-acetyl-D-glucosamine ⇌ UDP-N-acetyl-D-mannosamine  (cytosol)
   Genes: Ligilactobacillus_salivarius_MAG_02__testmultiplegenomes.RAST.CDS.1760

9. Phosphoenolpyruvate UDP N acetyl D glucosamine 1 carboxyvinyl transferase (R_rxn00461), EC 2.5.1.7
   Phosphoenolpyruvate + UDP-N-acetyl-D-glucosamine → Phosphate + UDP-N-acetyl-3-O-(1-carboxyvinyl)-D-glucosamine  (cytosol)
   Genes: Ligilactobacillus_salivarius_MAG_02__testmultiplegenomes.RAST.CDS.1848 or Ligilactobacillus_salivarius_MAG_02__testmultiplegenomes.RAST.CDS.328

10. N acetylmuramate 6 phosphate hydro lyase N acetyl D glucosamine 6 phosphate forming (R_rxn08044), EC 4.2.1.126
   H2O + N-acetylmuramate 6-phosphate ⇌ H+ + D-Lactate + N-Acetyl-D-glucosamine 6-phosphate  (cytosol)
   Genes: Ligilactobacillus_salivarius_MAG_02__testmultiplegenomes.RAST.CDS.1681